A KEGG organism pathway
Organism: Rhizobium leguminosarum bv. trifolii WSM2304 (Prokaryotes > Bacteria > Alphaproteobacteria > Rhizobium)
Projected from a reference pathway through KEGG orthologs, so not all of it need apply to this organism.

## Reaction sequence 1
Step 1: L-Serine => O-Acetyl-L-serine. L-Serine + Acetyl-CoA <=> O-Acetyl-L-serine + CoA (R00586, EC 2.3.1.30). Catalysed by serine O-acetyltransferase: Rleg2_1568, Rleg2_3386.
Step 2: O-Acetyl-L-serine + Hydrogen sulfide => L-Cysteine. O-Acetyl-L-serine + Hydrogen sulfide <=> L-Cysteine + Acetate (R00897, EC 2.5.1.47). Catalysed by cysteine synthase: Rleg2_4340, Rleg2_1438.

## Further reactions
- Sulfate <=> Adenylyl sulfate. ATP + Sulfate <=> Diphosphate + Adenylyl sulfate (R00529, EC 2.7.7.4). Catalysed by sulfate adenylyltransferase subunit 1: Rleg2_0769; sulfate adenylyltransferase subunit 2: Rleg2_0770.
- 3'-Phosphoadenylyl sulfate => Sulfite. Thioredoxin + 3'-Phosphoadenylyl sulfate <=> Thioredoxin disulfide + Sulfite + Adenosine 3',5'-bisphosphate (R02021, EC 1.8.4.8). Catalysed by phosphoadenosine phosphosulfate reductase: Rleg2_0771.
- Sulfite <=> Hydrogen sulfide. Hydrogen sulfide + 3 NADP+ + 3 H2O <=> Sulfite + 3 NADPH + 3 H+ (R00858, EC 1.8.1.2). Catalysed by sulfite reductase (NADPH) hemoprotein beta-component: Rleg2_1638.
- 3-(Methylthio)propanoyl-CoA => 3-(Methylthio)acryloyl-CoA. 3-(Methylthio)propanoyl-CoA + Acceptor <=> 3-(Methylthio)acryloyl-CoA + Reduced acceptor (R11130, EC 1.3.99.41). Catalysed by 3-(methylsulfanyl)propanoyl-CoA dehydrogenase: Rleg2_0213, Rleg2_0555.
- 3'-Phosphoadenylyl sulfate => Adenylyl sulfate. 3'-Phosphoadenylyl sulfate + H2O <=> Adenylyl sulfate + Orthophosphate (R00508, EC 3.1.3.7). Catalysed by 3'(2'), 5'-bisphosphate nucleotidase: Rleg2_3073.
- O-Succinyl-L-homoserine + Hydrogen sulfide => Succinate + L-Homocysteine. O-Succinyl-L-homoserine + Hydrogen sulfide <=> L-Homocysteine + Succinate (R01288, EC 2.5.1.48, 2.5.1.-). Catalysed by cystathionine gamma-synthase: Rleg2_5074; O-succinylhomoserine sulfhydrylase: Rleg2_0180.
- Thiosulfate => Sulfite. Thiosulfate + Cyanide ion <=> Sulfite + Thiocyanate (R01931, EC 2.8.1.1). Catalysed by thiosulfate/3-mercaptopyruvate sulfurtransferase: Rleg2_1436.
- L-Homoserine => O-Succinyl-L-homoserine. Succinyl-CoA + L-Homoserine <=> CoA + O-Succinyl-L-homoserine (R01777, EC 2.3.1.46). Catalysed by homoserine O-succinyltransferase/O-acetyltransferase: Rleg2_3805.
- Alkanesulfonate => Sulfite. Alkanesulfonate + Reduced FMN + Oxygen <=> Aldehyde + FMN + Sulfite + H2O (R07210, EC 1.14.14.5). Catalysed by FMN reductase: Rleg2_6506, Rleg2_5569, Rleg2_6110; alkanesulfonate monooxygenase: Rleg2_2070, Rleg2_4522.
- Methanesulfonic acid => Sulfite. Methanesulfonic acid + Reduced FMN + Oxygen <=> FMN + Sulfite + H2O + Formaldehyde (R10206, EC 1.14.14.34, 1.14.14.5). Catalysed by FMN reductase: Rleg2_6506, Rleg2_5569, Rleg2_6110; alkanesulfonate monooxygenase: Rleg2_2070, Rleg2_4522.

## Other genes on the map
- Rleg2_5843: sulfate ABC transporter, periplasmic sulfate-binding protein [K23163]
- Rleg2_5844: sulfate ABC transporter, inner membrane subunit CysT [K02046]
- Rleg2_5845: sulfate ABC transporter, inner membrane subunit CysW [K02047]
- Rleg2_5846: sulfate ABC transporter, ATPase subunit [K02045; EC 7.3.2.3]
- Rleg2_5578: taurine ABC transporter, periplasmic binding protein [K15551]
- Rleg2_5576: binding-protein-dependent transport systems inner membrane component [K15552]
- Rleg2_5577: ABC transporter related [K10831; EC 7.6.2.7]
- Rleg2_4518: conserved hypothetical protein [K15553]
- Rleg2_5343: putative ABC transporter, substrate-binding protein [K15553]
- Rleg2_6244: putative ABC transporter (substrate-binding protein) [K15553]
- Rleg2_4519: binding-protein-dependent transport systems inner membrane component [K15554]
- Rleg2_6246: binding-protein-dependent transport systems inner membrane component [K15554]
- Rleg2_5341: binding-protein-dependent transport systems inner membrane component [K15554]
- Rleg2_4520: ABC transporter related [K15555; EC 7.6.2.14]
- Rleg2_6245: ABC transporter related [K15555; EC 7.6.2.14]
- Rleg2_5342: ABC transporter related [K15555; EC 7.6.2.14]

## Compounds on the reference map, across all species
Acetate; Succinate; 3'-Phosphoadenylyl sulfate; Adenosine 3',5'-bisphosphate; Sulfate; L-Serine; Acetaldehyde; Sulfur; Sulfite; L-Cysteine; L-Homocysteine; Adenylyl sulfate; Taurine; L-Homoserine; Hydrogen sulfide; Thiosulfate; Methanethiol; Dimethyl sulfide; O-Acetyl-L-serine; O-Succinyl-L-homoserine; Trithionate; Tetrathionate; 2-(Methylthio)ethanesulfonate; S,S-Dimethyl-beta-propiothetin; 3-(Methylthio)propanoate; Dimethyl sulfone; Dimethyl sulfoxide; Methanesulfonic acid; Alkanesulfonate; S-Sulfanylglutathione; Polysulfide; 3-(Methylthio)propanoyl-CoA; 3-(Methylthio)acryloyl-CoA; Protein-trisulfide

This pathway is Sulfur metabolism - Rhizobium leguminosarum bv. trifolii WSM2304.
KEGG pathway rlt00920
Class: Metabolism > Energy metabolism

Sulfur is an essential element for life and the metabolism of organic sulfur compounds plays an important role in the global sulfur cycle. Sulfur occurs in various oxidation states ranging from +6 in sulfate to -2 in sulfide (H2S). Sulfate reduction can occur in both an energy consuming assimilatory pathway and an energy producing dissimilatory pathway. The assimilatory pathway, which is found in a wide range of organisms, produces reduced sulfur compounds for the biosynthesis of S-containing amino acids and does not lead to direct excretion of sulfide. In the dissimilatory pathway, which is restricted to obligatory anaerobic bacterial and archaeal lineages, sulfate (or sulfur) is the terminal electron acceptor of the respiratory chain producing large quantities of inorganic sulfide. Both pathways start from the activation of sulfate by reaction with ATP to form adenylyl sulfate (APS). In the assimilatory pathway APS is converted to 3'-phosphoadenylyl sulfate (PAPS) and then reduced to sulfite, and sulfite is further reduced to sulfide by the assimilatory sulfite reductase. In the dissimilatory pathway APS is directly reduced to sulfite, and sulfite is further reduced to sulfide by the dissimilatory sulfite reductase. The capacity for oxidation of sulfur is quite widespread among bacteria and archaea, comprising phototrophs and chemolithoautotrophs. The SOX (sulfur-oxidation) system is a well-known sulfur oxidation pathway and is found in both photosynthetic and non-photosynthetic sulfur-oxidizing bacteria. Green sulfur bacteria and purple sulfur bacteria carry out anoxygenic photosynthesis with reduced sulfur compounds such as sulfide and elemental sulfur, as well as thiosulfate (in some species with the SOX system), as the electron donor for photoautotrophic growth. In some chemolithoautotrophic sulfur oxidizers (such as Thiobacillus denitrificans), it has been suggested that dissimilatory sulfur reduction enzymes operate in the reverse direction, forming a sulfur oxidation pathway from sulfite to APS and then to sulfate.

## Modules complete in this genome
- Cysteine biosynthesis, serine => cysteine (M00021)

## Related pathways
- Glycine, serine and threonine metabolism; Cysteine and methionine metabolism; Methane metabolism
